Pyruvate metabolism in Corynebacterium efficiens (strain DSM 44549 / YS-314 / AJ 12310 / JCM 11189 / NBRC 100395)
Subsystem of Path2Models BMID000000141071, a genome-scale metabolic model of Corynebacterium efficiens (strain DSM 44549 / YS-314 / AJ 12310 / JCM 11189 / NBRC 100395). It holds 39 reactions and 58 genes.
The model assigns no subsystems; reactions are grouped by the KEGG pathway of their KEGG reaction, so a group may be only a fragment of its pathway. Arrows are two-way because the pipeline did not curate directions.

reaction | equation | compartment | EC | gene rule | PMID
Acetyl-CoA:acetyl-CoA C-acetyltransferase | CoA + acetoacetyl-CoA(4-) <=> 2 acetyl-CoA(4-) | intracellular | 2.3.1.16, 2.3.1.9 | CE0731 or CE2295 | -
acetyl-CoA:3-methyl-2-oxobutanoate C-acetyltransferase (thioester-hydrolysing, carboxymethyl-forming) | H2O + acetyl-CoA(4-) + 3-methyl-2-oxobutanoate <=> H(+) + CoA + (2S)-2-isopropylmalate(2-) | intracellular | 2.3.3.13, 4.1.3.12 | CE0216 or MetaCyc_GJW8_225_MONOMER | -
acetyl-CoA:phosphate acetyltransferase | CoA + acetyl phosphate(2-) <=> acetyl-CoA(4-) + phosphate | intracellular | 2.3.1.8 | CE2591 or MetaCyc_GJW8_2646_MONOMER | -
acetyl-CoA:glyoxylate C-acetyltransferase (thioester-hydrolysing, carboxymethyl-forming) | H2O + acetyl-CoA(4-) + glyoxylate <=> H(+) + CoA + (S)-malate | intracellular | 2.3.3.9, 4.1.3.2 | CE2231 or MetaCyc_GJW8_2270_MONOMER | -
(S)-malate hydro-lyase (fumarate-forming) | H2O + fumarate(2-) <=> (S)-malate | intracellular | 4.2.1.2 | CE1071 or MetaCyc_GJW8_1090_MONOMER | -
(S)-malate:NAD+ oxidoreductase | H(+) + NADH(2-) + oxaloacetate <=> NAD(+) + (S)-malate | intracellular | 1.1.1.299, 1.1.1.37, 1.1.1.38 | CE2285 or MetaCyc_GJW8_2324_MONOMER | -
(S)-malate:NAD+ oxidoreductase (decarboxylating) | NAD(+) + (S)-malate <=> NADH(2-) + CO(2) + pyruvate | intracellular | 1.1.1.38, 1.1.1.39, 1.1.1.40, 4.1.1.3 | CE2839 or MetaCyc_GJW8_2897_MONOMER | -
pyruvate:thiamin diphosphate acetaldehydetransferase (decarboxylating) | H(+) + H(+) + pyruvate + Thiamine diphosphate <=> CO(2) + 2-Hydroxyethyl-ThPP | intracellular | 1.2.4.1, 2.2.1.6, 4.1.1.1 | CE2143 or CE1365 or CE1366 or CE0383 or CE0708 or MetaCyc_GJW8_2180_MONOMER | -
R03270 | H(+) + [Dihydrolipoyllysine-residue acetyltransferase] S-acetyldihydrolipoyllysine + Thiamine diphosphate <=> 2-Hydroxyethyl-ThPP + Enzyme N6-(lipoyl)lysine | intracellular | 1.2.4.1 | CE2143 or CE0383 or CE0708 | -
enzyme N6-(dihydrolipoyl)lysine:NAD+ oxidoreductase | H(+) + NADH(2-) + Enzyme N6-(lipoyl)lysine <=> dihydrolipoylprotein + NAD(+) | intracellular | 1.8.1.4 | CE0383 or CE0708 or CE1190 or CE2098 or CE2143 | -
acetyl-CoA:enzyme N6-(dihydrolipoyl)lysine S-acetyltransferase | dihydrolipoylprotein + acetyl-CoA(4-) <=> CoA + [Dihydrolipoyllysine-residue acetyltransferase] S-acetyldihydrolipoyllysine | intracellular | 2.3.1.12 | CE0383 or CE0708 or CE2143 | -
Acetaldehyde:NAD+ oxidoreductase | H2O + acetaldehyde + NAD(+) <=> 2 H(+) + NADH(2-) + acetate | intracellular | 1.17.1.4, 1.2.1.18, 1.2.1.19, 1.2.1.21, 1.2.1.22, 1.2.1.24, 1.2.1.28, 1.2.1.3, 1.2.1.31, 1.2.1.32, 1.2.1.36, 1.2.1.39, 1.2.1.41, 1.2.1.46, 1.2.1.47, 1.2.1.48, 1.2.1.5, 1.2.1.69, 1.2.1.8, 1.5.1.12 | CE0079 or CE0555 or CE2625 | -
ATP:acetate phosphotransferase | acetyl phosphate(2-) + ADP <=> acetate + ATP | intracellular | 2.7.2.1, 2.7.2.15 | CE2590 or MetaCyc_GJW8_2645_MONOMER | -
pyruvate:ubiquinone oxidoreductase | H2O + pyruvate + Ubiquinone <=> CO(2) + acetate + Ubiquinol | intracellular | 1.2.5.1 | CE1124 | -
Acetaldehyde:NADP+ oxidoreductase | H2O + NADP(+) + acetaldehyde <=> 2 H(+) + acetate + NADPH | intracellular | 1.2.1.3, 1.2.1.4, 1.2.1.5 | CE0079 or CE0555 or CE2625 | -
Acetyl phosphate phosphohydrolase | H2O + acetyl phosphate(2-) <=> H(+) + acetate + phosphate | intracellular | 3.6.1.7 | CE1973 | -
diphosphate:acetate phosphotransferase | acetyl phosphate(2-) + phosphate <=> diphosphate(3-) + acetate | intracellular | 2.7.2.12 | CE2590 | -
GTP:oxaloacetate carboxy-lyase (adding GTP;phosphoenolpyruvate-forming) | H(+) + oxaloacetate + GTP <=> CO(2) + GDP(2-) + phosphoenolpyruvate | intracellular | 4.1.1.32 | CE2691 or CE1703 or MetaCyc_GJW8_2747_MONOMER | -
ITP:oxaloacetate carboxy-lyase (adding ITP; phosphoenolpyruvate-forming) | H(+) + CO(2) + phosphoenolpyruvate + IDP <=> ITP(3-) + oxaloacetate | intracellular | 4.1.1.32, 4.1.1.49 | CE2691 or CE1703 | -
Pyruvate:carbon-dioxide ligase (ADP-forming) | pyruvate + ATP + bicarbonate <=> H(+) + oxaloacetate + ADP + phosphate | intracellular | 6.4.1.1 | CE0709 or CE0804 or MetaCyc_GJW8_722_MONOMER | -
phosphate:oxaloacetate carboxy-lyase (adding phosphate;phosphoenolpyruvate-forming) | H(+) + oxaloacetate + phosphate <=> CO(2) + H2O + phosphoenolpyruvate | intracellular | 4.1.1.31 | CE1703 or CE2691 | -
oxaloacetate carboxy-lyase (pyruvate-forming) | H(+) + oxaloacetate <=> CO(2) + pyruvate | intracellular | 1.1.1.38, 1.1.1.40, 4.1.1.-, 4.1.1.3 | CE0804 or CE0709 or MetaCyc_GJW8_819_MONOMER | -
pyruvate:ferredoxin 2-oxidoreductase (CoA-acetylating) | H(+) + CO(2) + reduced ferredoxin + acetyl-CoA(4-) <=> CoA + oxidized ferredoxin + pyruvate | intracellular | 1.2.7.-, 1.2.7.1 | CE0383 or CE0708 or CE2143 | -
(S)-Lactate:NAD+ oxidoreductase | H(+) + NADH(2-) + pyruvate <=> (S)-lactate + NAD(+) | intracellular | 1.1.1.27 | CE2753 or CE2762 or MetaCyc_GJW8_2818_MONOMER or MetaCyc_GJW8_2809_MONOMER | -
(S)-Lactate:ferricytochrome-c 2-oxidoreductase | 2 H(+) + pyruvate + 2 ferrocytochrome c <=> (S)-lactate + 2 ferricytochrome c | intracellular | 1.1.2.3 | CE2762 or CE2753 | -
(S)-Lactate:oxaloacetate oxidoreductase | pyruvate + (S)-malate <=> (S)-lactate + oxaloacetate | intracellular | 1.1.99.7 | CE2753 or CE2762 | -
(S)-lactaldehyde:NAD+ oxidoreductase | H2O + (S)-lactaldehyde + NAD(+) <=> 2 H(+) + NADH(2-) + (S)-lactate | intracellular | 1.2.1.-, 1.2.1.21, 1.2.1.22 | - | -
acetaldehyde:NAD+ oxidoreductase (CoA-acetylating) | H(+) + NADH(2-) + acetyl-CoA(4-) <=> CoA + acetaldehyde + NAD(+) | intracellular | 1.2.1.10 | MetaCyc_GJW8_82_MONOMER or MetaCyc_GJW8_568_MONOMER or MetaCyc_GJW8_690_MONOMER or MetaCyc_GJW8_2680_MONOMER | -
(R)-Lactate:NAD+ oxidoreductase | H(+) + NADH(2-) + pyruvate <=> (R)-lactate + NAD(+) | intracellular | 1.1.1.28 | MetaCyc_GJW8_1399_MONOMER | -
(S)-Malate:(acceptor) oxidoreductase | H(+) + FAD + (S)-malate <=> H(+) + FADH2 + oxaloacetate | intracellular | 1.1.5.4, 1.1.99.16 | CE1894 | -
ATP:oxaloacetate carboxy-lyase (transphosphorylating;phosphoenolpyruvate-forming) | CO(2) + ADP + phosphoenolpyruvate <=> ATP + oxaloacetate | intracellular | 4.1.1.49 | CE1703 or CE2691 | -
(S)-malate:NADP+ oxidoreductase | H(+) + oxaloacetate + NADPH <=> NADP(+) + (S)-malate | intracellular | 1.1.1.299, 1.1.1.82 | CE2285 | -
(S)-Malate:NADP+ oxidoreductase(oxaloacetate-decarboxylating) | CO(2) + pyruvate + NADPH <=> NADP(+) + (S)-malate | intracellular | 1.1.1.38, 1.1.1.39, 1.1.1.40, 4.1.1.3 | MetaCyc_GJW8_2897_MONOMER | -
ATP:pyruvate 2-O-phosphotransferase | pyruvate + ATP <=> H(+) + ADP + phosphoenolpyruvate | intracellular | 2.7.1.40 | CE1989 or CE2752 or CE2277 or CE0560 or CE0561 or MetaCyc_GJW8_2025_MONOMER or MetaCyc_GJW8_2808_MONOMER | -
ATP:pyruvate,water phosphotransferase | H2O + pyruvate + ATP <=> 2 H(+) + AMP + phosphoenolpyruvate + phosphate | intracellular | 2.7.9.2 | CE0560 or CE0561 or CE1989 or CE2752 | -
NTP:pyruvate O2-phosphotransferase | pyruvate + ribonucleoside triphosphate <=> ribonucleoside diphosphate + phosphoenolpyruvate | intracellular | 2.7.1.40 | CE1989 or CE2752 or CE0560 or CE0561 | -
Acetyl-CoA:formate C-acetyltransferase | CoA + pyruvate <=> acetyl-CoA(4-) + formate | intracellular | 1.97.1.4, 2.3.1.54 | CE0383 or CE0708 or CE2143 | -
Acetyl-CoA:carbon-dioxide ligase (ADP-forming) | H(+) + malonyl-CoA(5-) + ADP + phosphate <=> acetyl-CoA(4-) + ATP + bicarbonate | intracellular | 6.4.1.2 | CE0907 or CE0719 | -
Succinate:ubiquinone oxidoreductase | succinate(2-) + Ubiquinone <=> Ubiquinol + fumarate(2-) | intracellular | 1.3.5.1 | CE0386 or CE0387 or CE0388 | -

Genes: CE0079, CE0555, CE2625, CE2143, CE1365, CE1366, CE0383, CE0708, MetaCyc_GJW8_2180_MONOMER, CE2753, CE2762, MetaCyc_GJW8_2818_MONOMER, MetaCyc_GJW8_2809_MONOMER, CE1989, CE2752, CE2277, CE0560, CE0561, MetaCyc_GJW8_2025_MONOMER, MetaCyc_GJW8_2808_MONOMER, CE1190, CE2098, CE2691, CE1703, MetaCyc_GJW8_2747_MONOMER, CE1071, MetaCyc_GJW8_1090_MONOMER, CE2285, MetaCyc_GJW8_2324_MONOMER, CE0709, CE0804, MetaCyc_GJW8_722_MONOMER, CE0731, CE2295, CE0216, MetaCyc_GJW8_225_MONOMER, CE2591, MetaCyc_GJW8_2646_MONOMER, CE2590, MetaCyc_GJW8_2645_MONOMER, MetaCyc_GJW8_819_MONOMER, CE2839, MetaCyc_GJW8_2897_MONOMER, CE1894, CE2231, MetaCyc_GJW8_2270_MONOMER, CE1124, CE0907, CE0719, CE1973, CE0386, CE0387, CE0388, MetaCyc_GJW8_82_MONOMER, MetaCyc_GJW8_568_MONOMER, MetaCyc_GJW8_690_MONOMER, MetaCyc_GJW8_2680_MONOMER, MetaCyc_GJW8_1399_MONOMER